PlantCoreMetabolism v2.1.0 (corihart/Thesis_code): biosynthesisofphenolics
Organism: an organism or community that the file does not name
24 reactions.

- L-Phenylalanine <-> NH3 + CPD-674 in the cytoplasm. Phenylalanine Ammonia Lyase (EC 4.3.1.24), no gene assigned.
- NADPH + CPD-674 + OXYGEN-MOLECULE + H+ -> COUMARATE + NADP + H2O in the cytoplasm. TRANS-CINNAMATE-4-MONOOXYGENASE-RXN (EC 1.14.13.11), no gene assigned.
- COUMARATE + H2O -> Acetate + 4-HYDROXYBENZALDEHYDE + 0.65 H+ in the cytoplasm. RXN-8871 (EC 3.7.1.-), no gene assigned.
- NADPH + OXYGEN-MOLECULE + 4-HYDROXYBENZALDEHYDE + 1.08 H+ -> NADP + H2O + CPD-7616 in the cytoplasm. RXN-8872 (EC 1.14.14.1), no gene assigned.
- S-ADENOSYLMETHIONINE + CPD-7616 -> ADENOSYL-HOMO-CYS + VANILLIN + 0.8 H+ in the cytoplasm. RXN-8873 (EC 2.1.1.-), no gene assigned.
- VANILLIN [plastid] + 0.75 H+ [plastid] <-> VANILLIN [cytoplasm] + 0.37 H+ [cytoplasm]. VANILLIN_pc, no gene assigned.
- NAD + H2O + VANILLIN -> NADH + Vanillic acid + 1.63 H+ in the cytoplasm. HYPO Vanillicacid biosynthesis, no gene assigned.
- CO-A + COUMARATE + ATP -> P-COUMAROYL-COA + AMP + PPi + 0.81 H+ in the cytoplasm. 4-COUMARATE--COA-LIGASE-RXN (EC 6.2.1.12), no gene assigned.
- P-COUMAROYL-COA + SHIKIMATE + 0.16 H+ -> CO-A + CPD-412 in the cytoplasm. 2.3.1.133-RXN, no gene assigned.
- CO-A + CAFFEOYLSHIKIMATE -> SHIKIMATE + CAFFEOYL-COA + 0.24 H+ in the cytoplasm. RXN-2621 (EC 2.3.1.-), no gene assigned.
- CO-A + FERULIC-ACID + ATP -> AMP + FERULOYL-COA + PPi + 0.65 H+ in the cytoplasm. 6.2.1.34-RXN, no gene assigned.
- 2 H2O + NAD + FERULOYL-COA -> CO-A + CARBON-DIOXIDE + NADH + ACETOVANILLONE + 1.17 H+ in the cytoplasm. ACETOVANILLONE SYNTHASE, no gene assigned.
- NADPH + OXYGEN-MOLECULE + ACETOVANILLONE + 8.55 H+ -> H2O + NADP + 5-HYDROXY-ACETOVANILLONE in the cytoplasm. Acetovanillone 5-Hydroxylase (EC 1.14.-.-), no gene assigned.
- S-ADENOSYLMETHIONINE + 5-HYDROXY-ACETOVANILLONE -> ADENOSYL-HOMO-CYS + ACETOSYRINGONE + 8.81 H+ in the cytoplasm. Acetosyringone biosynthesis (EC 2.1.1.-), no gene assigned.
- NADPH + OXYGEN-MOLECULE + CPD-412 + H+ -> H2O + CAFFEOYLSHIKIMATE + NADP in the cytoplasm. RXN-2581 (EC 1.14.13.36), no gene assigned.
- COUMARATE + OXYGEN-MOLECULE + NADPH + H+ -> H2O + CPD-676 + NADP in the cytoplasm. RXN-1103 (EC 1.14.13.-), no gene assigned.
- CPD-676 + S-ADENOSYLMETHIONINE -> ADENOSYL-HOMO-CYS + FERULIC-ACID + H+ in the cytoplasm. RXN-1104 (EC 2.1.1.68), no gene assigned.
- FERULIC-ACID [plastid] <-> FERULIC-ACID [cytoplasm]. FERULIC_ACID_pc, no gene assigned.
- FERULIC-ACID + OXYGEN-MOLECULE + NADPH + H+ -> H2O + 5-HYDROXY-FERULIC-ACID + NADP in the cytoplasm. RXN-1121, no gene assigned.
- S-ADENOSYLMETHIONINE + 5-HYDROXY-FERULIC-ACID -> ADENOSYL-HOMO-CYS + SINAPATE + H+ in the cytoplasm. RXN-3422 (EC 2.1.1.68), no gene assigned.
- H2O + SINAPATE -> Acetate + SYRINGALDEHYDE + 0.69 H+ in the cytoplasm. HYPO Syringaldehyde biosynthesis, no gene assigned.
- H2O + NAD + SYRINGALDEHYDE -> NADH + Syringic acid + 1.31 H+ in the cytoplasm. HYPO Syringicacid biosynthesis, no gene assigned.
- FERULIC-ACID + H2O -> Acetate + VANILLIN + 0.75 H+ in the plastid. RXN-1104, no gene assigned.
- FERULIC-ACID + CO-A + ATP -> AMP + FERULOYL-COA + PPi + 1.25 H+ in the plastid. 6.2.1.34-RXN, no gene assigned.